BiGGr 1038927_40: Histidine metabolism
Organism: Escherichia coli O104:H4 (genome 1038927.40)
8 reactions and 9 genes.
The model file names no subsystems; reactions are grouped by the subsystem or pathway that their identifiers have in BiGG, VMH, KEGG or MetaCyc, so a group may be only a fragment of its pathway.

- H2O + L-histidinol(1+) + 2 NAD(1-) -> 3 hydron + L-histidine zwitterion + 2 NADH(2-) in the cytosol. histidinol dehydrogenase (EC 1.1.1.23), encoded by IBJIGOLK_01203.
- ATP(4-) + D-ribofuranose 5-phosphate(2-) <-> adenosine 5'-monophosphate(2-) + hydron + 5-O-phosphonato-alpha-D-ribofuranosyl diphosphate(5-) in the cytosol. phosphoribosylpyrophosphate synthetase (EC 2.7.6.1), encoded by IBJIGOLK_00151.
- ATP(4-) + 5-O-phosphonato-alpha-D-ribofuranosyl diphosphate(5-) -> diphosphate(3-) + 1-(5-phospho-beta-D-ribosyl)-ATP(6-) in the cytosol. ATP phosphoribosyltransferase (EC 2.4.2.17), encoded by IBJIGOLK_01202.
- H2O + 1-(5-phospho-beta-D-ribosyl)-ATP(6-) -> hydron + diphosphate(3-) + 1-(5-phosphonato-beta-D-ribosyl)-5'-AMP(4-) in the cytosol. phosphoribosyl-ATP pyrophosphatase (EC 3.6.1.31), encoded by IBJIGOLK_01209.
- 1-(5-phospho-beta-D-ribosyl)-5-[(5-phospho-beta-D-ribosylamino)methylideneamino]imidazole-4-carboxamide(4-) <-> 5-[(5-phospho-1-deoxy-D-ribulos-1-ylimino)methylamino]-1-(5-phospho-beta-D-ribosyl)imidazole-4-carboxamide(4-) in the cytosol. 1-(5-phosphoribosyl)-5-[(5-phosphoribosylamino)methylideneamino)imidazole-4-carboxamide isomerase (EC 5.3.1.16), encoded by IBJIGOLK_01207.
- L-glutamine + 5-[(5-phospho-1-deoxy-D-ribulos-1-ylimino)methylamino]-1-(5-phospho-beta-D-ribosyl)imidazole-4-carboxamide(4-) -> 5-amino-1-(5-phospho-D-ribosyl)imidazole-4-carboxamide(2-) + D-erythro-1-(imidazol-4-yl)glycerol 3-phosphate(2-) + L-glutamate(1-) + hydron in the cytosol. Imidazole-glycerol-3-phosphate synthase (EC 2.4.2.-, 4.1.3.-, 4.3.2.), encoded by IBJIGOLK_01206 and IBJIGOLK_01208.
- D-erythro-1-(imidazol-4-yl)glycerol 3-phosphate(2-) -> H2O + 3-(imidazol-4-yl)-2-oxopropyl phosphate(2-) in the cytosol. imidazoleglycerol-phosphate dehydratase (EC 4.2.1.19), encoded by IBJIGOLK_01205.
- L-glutamate(1-) + 3-(imidazol-4-yl)-2-oxopropyl phosphate(2-) -> 2-oxoglutarate(2-) + L-histidinol phosphate(1-) in the cytosol. histidinol-phosphate transaminase (EC 2.6.1.9), encoded by IBJIGOLK_01204.

Genes: IBJIGOLK_01202, IBJIGOLK_01203, IBJIGOLK_01205, IBJIGOLK_00151, IBJIGOLK_01209, IBJIGOLK_01207, IBJIGOLK_01204, IBJIGOLK_01206, IBJIGOLK_01208